Fatty acid synthesis in Acinetobacter baumannii AB405E4
Subsystem of AGORA2 Acinetobacter baumannii AB405E4, a genome-scale metabolic model of Acinetobacter baumannii AB405E4, version 2.01. It holds 131 reactions and 27 genes.

1. 10-methyl-trans-undec-2-enoyl-ACPNAD+ oxidoreductase (A-specific), EC 1.3.1.9
   10-methyl-trans-undec-2-enoyl-ACP + H+ + NADH → 10-methyl-undecanoyl-ACP + NAD+  (cytosol)
   Genes: B822_RS0100100
   MetaNetX MNXR27722

2. 10-methyl-undecanoyl-ACPmalonyl-[acyl-carrier-protein] C-acyltransferase (decarboxylating), EC 2.3.1.41
   10-methyl-undecanoyl-ACP + H+ + Malonyl-[acyl-carrier protein] → 12-methyl-3-oxo-tridecanoyl-ACP + acyl carrier protein + CO2  (cytosol)
   Genes: B822_RS0112905 and unknown gene
   MetaNetX MNXR47572

3. 12-methyl-3-oxo-tridecanoyl-ACPNADP+ oxidoreductase, EC 1.1.1.100
   12-methyl-3-oxo-tridecanoyl-ACP + H+ + NADPH ⇌ 12-methyl-3-hydroxy-tridecanoyl-ACP + NADP+  (cytosol)
   Genes: B822_RS0110925 or B822_RS0106905 or B822_RS0108665 or B822_RS0106970 or B822_RS0104525 or B822_RS0108085
   MetaNetX MNXR27700

4. Fatty-acyl-ACP synthase (n-C14:0ACP), reversed
   acyl carrier protein + CO2 + H2O + Myristoyl-ACP (n-C14:0ACP) + 2 NADP+ → Dodecanoyl-ACP (n-C12:0ACP) + 3 H+ + Malonyl-[acyl-carrier protein] + 2 NADPH  (cytosol)
   MetaNetX MNXR55397

5. 3-oxoacyl-[acyl-carrier-protein] synthase (n-C14:0), EC 2.3.1.41
   Dodecanoyl-ACP (n-C12:0ACP) + H+ + Malonyl-[acyl-carrier protein] → 3-Oxotetradecanoyl-[acyl-carrier protein] + acyl carrier protein + CO2  (cytosol)
   Genes: (B822_RS0112905 and unknown gene) or B822_RS0103985
   MetaNetX MNXR81382

6. 3-oxoacyl-[acyl-carrier-protein] reductase (n-C14:0), EC 1.1.1.100
   3-Oxotetradecanoyl-[acyl-carrier protein] + H+ + NADPH ⇌ (R)-3-Hydroxytetradecanoyl-[acyl-carrier protein] + NADP+  (cytosol)
   Genes: B822_RS0108085 or B822_RS0104525 or B822_RS0106970 or B822_RS0108665 or B822_RS0110925 or B822_RS0106905
   MetaNetX MNXR68185

7. 3-hydroxyacyl-[acyl-carrier-protein] dehydratase (n-C14:0), EC 4.2.1.59
   (R)-3-Hydroxytetradecanoyl-[acyl-carrier protein] → H2O + trans-Tetradec-2-enoyl-[acyl-carrier protein]  (cytosol)
   MetaNetX MNXR68170

8. enoyl-[acyl-carrier-protein] reductase (NADH) (n-C14:0), EC 1.3.1.9
   H+ + NADH + trans-Tetradec-2-enoyl-[acyl-carrier protein] → Myristoyl-ACP (n-C14:0ACP) + NAD+  (cytosol)
   Genes: B822_RS0100100
   MetaNetX MNXR68773

9. 3-oxoacyl-[acyl-carrier-protein] synthase (n-C16:0), EC 2.3.1.41
   H+ + Malonyl-[acyl-carrier protein] + Myristoyl-ACP (n-C14:0ACP) → 3-Oxohexadecanoyl-[acyl-carrier protein] + acyl carrier protein + CO2  (cytosol)
   Genes: (B822_RS0112905 and unknown gene) or B822_RS0103985
   MetaNetX MNXR81383

10. 3-oxoacyl-[acyl-carrier-protein] reductase (n-C16:0), EC 1.1.1.100
   3-Oxohexadecanoyl-[acyl-carrier protein] + H+ + NADPH ⇌ R-3-hydroxypalmitoyl-[acyl-carrier protein] + NADP+  (cytosol)
   Genes: B822_RS0108085 or B822_RS0106905 or B822_RS0110925 or B822_RS0108665 or B822_RS0106970 or B822_RS0104525
   MetaNetX MNXR68186

11. 3-oxoacyl-[acyl-carrier-protein] synthase (n-C10:0), EC 2.3.1.41
   H+ + Malonyl-[acyl-carrier protein] + Octanoyl-ACP (n-C8:0ACP) → 3-Oxodecanoyl-[acyl-carrier protein] + acyl carrier protein + CO2  (cytosol)
   Genes: (B822_RS0112905 and unknown gene) or B822_RS0103985
   MetaNetX MNXR81380

12. 3-oxoacyl-[acyl-carrier-protein] reductase (n-C10:0), EC 1.1.1.100
   3-Oxodecanoyl-[acyl-carrier protein] + H+ + NADPH ⇌ (R)-3-Hydroxydecanoyl-[acyl-carrier protein] + NADP+  (cytosol)
   Genes: B822_RS0108085 or B822_RS0108665 or B822_RS0106905 or B822_RS0110925 or B822_RS0104525 or B822_RS0106970
   MetaNetX MNXR68183

13. 3-hydroxyacyl-[acyl-carrier-protein] dehydratase (n-C10:0), EC 4.2.1.59
   (R)-3-Hydroxydecanoyl-[acyl-carrier protein] → H2O + trans-Dec-2-enoyl-[acyl-carrier protein]  (cytosol)
   MetaNetX MNXR68167

14. enoyl-[acyl-carrier-protein] reductase (NADH) (n-C10:0), EC 1.3.1.9
   H+ + NADH + trans-Dec-2-enoyl-[acyl-carrier protein] → Decanoyl-ACP (n-C10:0ACP) + NAD+  (cytosol)
   Genes: B822_RS0100100
   MetaNetX MNXR68768

15. 3-oxoacyl-[acyl-carrier-protein] synthase (n-C12:0), EC 2.3.1.41
   Decanoyl-ACP (n-C10:0ACP) + H+ + Malonyl-[acyl-carrier protein] → 3-Oxododecanoyl-[acyl-carrier protein] + acyl carrier protein + CO2  (cytosol)
   Genes: (B822_RS0112905 and unknown gene) or B822_RS0103985
   MetaNetX MNXR81381

16. 3-oxoacyl-[acyl-carrier-protein] reductase (n-C12:0), EC 1.1.1.100
   3-Oxododecanoyl-[acyl-carrier protein] + H+ + NADPH ⇌ (R)-3-Hydroxydodecanoyl-[acyl-carrier protein] + NADP+  (cytosol)
   Genes: B822_RS0108085 or B822_RS0108665 or B822_RS0110925 or B822_RS0106905 or B822_RS0104525 or B822_RS0106970
   MetaNetX MNXR68184

17. 3-hydroxyacyl-[acyl-carrier-protein] dehydratase (n-C12:0), EC 4.2.1.59
   (R)-3-Hydroxydodecanoyl-[acyl-carrier protein] → H2O + trans-Dodec-2-enoyl-[acyl-carrier protein]  (cytosol)
   MetaNetX MNXR68168

18. enoyl-[acyl-carrier-protein] reductase (NADH) (n-C12:0), EC 1.3.1.9
   H+ + NADH + trans-Dodec-2-enoyl-[acyl-carrier protein] → Dodecanoyl-ACP (n-C12:0ACP) + NAD+  (cytosol)
   Genes: B822_RS0100100
   MetaNetX MNXR68770

19. 10-methyl-dodecanoyl-ACPmalonyl-[acyl-carrier-protein] C-acyltransferase (decarboxylating), EC 2.3.1.41
   10-methyl-dodecanoyl-ACP + H+ + Malonyl-[acyl-carrier protein] → 12-methyl-3-oxo-tetra-decanoyl-ACP + acyl carrier protein + CO2  (cytosol)
   Genes: unknown gene and B822_RS0112905
   MetaNetX MNXR47558

20. 12-methyl-3-oxo-tetra-decanoyl-ACPNADP+ oxidoreductase, EC 1.1.1.100
   12-methyl-3-oxo-tetra-decanoyl-ACP + H+ + NADPH ⇌ 12-methyl-3-hydroxy-tetra-decanoyl-ACP + NADP+  (cytosol)
   Genes: B822_RS0104525 or B822_RS0106970 or B822_RS0108665 or B822_RS0106905 or B822_RS0110925 or B822_RS0108085
   MetaNetX MNXR27650

21. 12-methyl-3-hydroxy-tetra-decanoyl-ACP hydro-lyase, EC 4.2.1.59
   12-methyl-3-hydroxy-tetra-decanoyl-ACP → 12-methyl-trans-tetra-dec-2-enoyl-ACP + H2O  (cytosol)
   MetaNetX MNXR27651

22. 12-methyl-trans-tetra-dec-2-enoyl-ACPNAD+ oxidoreductase (A-specific), EC 1.3.1.9
   12-methyl-trans-tetra-dec-2-enoyl-ACP + H+ + NADH → 12-methyl-tetra-decanoyl-ACP + NAD+  (cytosol)
   Genes: B822_RS0100100
   MetaNetX MNXR27711

23. 12-methyl-tetra-decanoyl-ACPmalonyl-[acyl-carrier-protein] C-acyltransferase (decarboxylating), EC 2.3.1.41
   12-methyl-tetra-decanoyl-ACP + H+ + Malonyl-[acyl-carrier protein] → 14-methyl-3-oxo-hexa-decanoyl-ACP + acyl carrier protein + CO2  (cytosol)
   Genes: B822_RS0112905 and unknown gene
   MetaNetX MNXR47559

24. 14-methyl-3-oxo-hexa-decanoyl-ACPNADP+ oxidoreductase, EC 1.1.1.100
   14-methyl-3-oxo-hexa-decanoyl-ACP + H+ + NADPH ⇌ 14-methyl-3-hydroxy-hexa-decanoyl-ACP + NADP+  (cytosol)
   Genes: B822_RS0104525 or B822_RS0106970 or B822_RS0108665 or B822_RS0110925 or B822_RS0106905 or B822_RS0108085
   MetaNetX MNXR27654

25. 14-methyl-3-hydroxy-hexa-decanoyl-ACP hydro-lyase, EC 4.2.1.59
   14-methyl-3-hydroxy-hexa-decanoyl-ACP → 14-methyl-trans-hexa-dec-2-enoyl-ACP + H2O  (cytosol)
   MetaNetX MNXR27655

26. 14-methyl-trans-hexa-dec-2-enoyl-ACPNAD+ oxidoreductase (A-specific), EC 1.3.1.9
   14-methyl-trans-hexa-dec-2-enoyl-ACP + H+ + NADH → 14-methyl-hexa-decanoyl-ACP + NAD+  (cytosol)
   Genes: B822_RS0100100
   MetaNetX MNXR27712

27. 11-methyl-dodecanoyl-ACPmalonyl-[acyl-carrier-protein] C-acyltransferase (decarboxylating), EC 2.3.1.41
   11-methyl-dodecanoyl-ACP + H+ + Malonyl-[acyl-carrier protein] → 13-methyl-3-oxo-tetra-decanoyl-ACP + acyl carrier protein + CO2  (cytosol)
   Genes: unknown gene and B822_RS0112905
   MetaNetX MNXR47565

28. 13-methyl-3-oxo-tetra-decanoyl-ACPNADP+ oxidoreductase, EC 1.1.1.100
   13-methyl-3-oxo-tetra-decanoyl-ACP + H+ + NADPH ⇌ 13-methyl-3-hydroxy-tetra-decanoyl-ACP + NADP+  (cytosol)
   Genes: B822_RS0110925 or B822_RS0106905 or B822_RS0108665 or B822_RS0106970 or B822_RS0104525 or B822_RS0108085
   MetaNetX MNXR27675

29. 13-methyl-3-hydroxy-tetra-decanoyl-ACP hydro-lyase, EC 4.2.1.59
   13-methyl-3-hydroxy-tetra-decanoyl-ACP → 13-methyl-trans-tetra-dec-2-enoyl-ACP + H2O  (cytosol)
   MetaNetX MNXR27676

30. 13-methyl-trans-tetra-dec-2-enoyl-ACPNAD+ oxidoreductase (A-specific), EC 1.3.1.9
   13-methyl-trans-tetra-dec-2-enoyl-ACP + H+ + NADH → 13-methyl-tetra-decanoyl-ACP + NAD+  (cytosol)
   Genes: B822_RS0100100
   MetaNetX MNXR27717

31. 13-methyl-tetra-decanoyl-ACPmalonyl-[acyl-carrier-protein] C-acyltransferase (decarboxylating), EC 2.3.1.41
   13-methyl-tetra-decanoyl-ACP + H+ + Malonyl-[acyl-carrier protein] → 15-methyl-3-oxo-hexa-decanoyl-ACP + acyl carrier protein + CO2  (cytosol)
   Genes: B822_RS0112905 and unknown gene
   MetaNetX MNXR47566

32. 15-methyl-3-oxo-hexa-decanoyl-ACPNADP+ oxidoreductase, EC 1.1.1.100
   15-methyl-3-oxo-hexa-decanoyl-ACP + H+ + NADPH ⇌ 15-methyl-3-hydroxy-hexa-decanoyl-ACP + NADP+  (cytosol)
   Genes: B822_RS0104525 or B822_RS0106970 or B822_RS0108665 or B822_RS0106905 or B822_RS0110925 or B822_RS0108085
   MetaNetX MNXR27679

33. 15-methyl-3-hydroxy-hexa-decanoyl-ACP hydro-lyase, EC 4.2.1.59
   15-methyl-3-hydroxy-hexa-decanoyl-ACP → 15-methyl-trans-hexa-dec-2-enoyl-ACP + H2O  (cytosol)
   MetaNetX MNXR27680

34. 15-methyl-trans-hexa-dec-2-enoyl-ACPNAD+ oxidoreductase (A-specific), EC 1.3.1.9
   15-methyl-trans-hexa-dec-2-enoyl-ACP + H+ + NADH → 15-methyl-hexa-decanoyl-ACP + NAD+  (cytosol)
   Genes: B822_RS0100100
   MetaNetX MNXR27718

35. 12-methyl-tridecanoyl-ACPmalonyl-[acyl-carrier-protein] C-acyltransferase (decarboxylating), EC 2.3.1.41
   12-methyl-tridecanoyl-ACP + H+ + Malonyl-[acyl-carrier protein] → 14-methyl-3-oxo-pentadecanoyl-ACP + acyl carrier protein + CO2  (cytosol)
   Genes: B822_RS0112905 and unknown gene
   MetaNetX MNXR47573

36. 14-methyl-3-oxo-pentadecanoyl-ACPNADP+ oxidoreductase, EC 1.1.1.100
   14-methyl-3-oxo-pentadecanoyl-ACP + H+ + NADPH ⇌ 14-methyl-3-hydroxy-pentadecanoyl-ACP + NADP+  (cytosol)
   Genes: B822_RS0108085 or B822_RS0104525 or B822_RS0106970 or B822_RS0108665 or B822_RS0110925 or B822_RS0106905
   MetaNetX MNXR27704

37. 3-oxoacyl-[acyl-carrier-protein] synthase (n-C18:0), EC 2.3.1.41
   H+ + Malonyl-[acyl-carrier protein] + Palmitoyl-ACP (n-C16:0ACP) → 3-Oxooctadecanoyl-[acyl-carrier protein] + acyl carrier protein + CO2  (cytosol)
   Genes: B822_RS0112905 and unknown gene
   MetaNetX MNXR79893

38. 3-oxoacyl-[acyl-carrier-protein] reductase (n-C18:0), EC 1.1.1.100
   3-Oxooctadecanoyl-[acyl-carrier protein] + H+ + NADPH ⇌ (R)-3-Hydroxyoctadecanoyl-[acyl-carrier protein] + NADP+  (cytosol)
   Genes: B822_RS0108085 or B822_RS0106905 or B822_RS0110925 or B822_RS0108665 or B822_RS0106970 or B822_RS0104525
   MetaNetX MNXR27735

39. 3-hydroxyacyl-[acyl-carrier-protein] dehydratase (n-C18:0), EC 4.2.1.59
   (R)-3-Hydroxyoctadecanoyl-[acyl-carrier protein] → H2O + trans-octadec-2-enoyl-[acyl-carrier protein]  (cytosol)
   MetaNetX MNXR27736

40. enoyl-[acyl-carrier-protein] reductase (NADH) (n-C18:0), EC 1.3.1.9
   H+ + NADH + trans-octadec-2-enoyl-[acyl-carrier protein] → NAD+ + Octadecanoyl-ACP (n-C18:0ACP)  (cytosol)
   Genes: B822_RS0100100
   MetaNetX MNXR27738

41. 2-methylpropionyl-ACPmalonyl-[acyl-carrier-protein] C-acyltransferase (decarboxylating), EC 2.3.1.41
   2-methylpropionyl-ACP,isobutyryl-ACP + H+ + Malonyl-[acyl-carrier protein] → 4-methyl-3-oxo-pentanoyl-ACP + acyl carrier protein + CO2  (cytosol)
   Genes: unknown gene and B822_RS0112905
   MetaNetX MNXR47568

42. 4-methyl-3-oxo-pentanoyl-ACPNADP+ oxidoreductase, EC 1.1.1.100
   4-methyl-3-oxo-pentanoyl-ACP + H+ + NADPH ⇌ 4-methyl-3-hydroxy-pentanoyl-ACP + NADP+  (cytosol)
   Genes: B822_RS0108665 or B822_RS0106905 or B822_RS0110925 or B822_RS0104525 or B822_RS0106970 or B822_RS0108085
   MetaNetX MNXR27684

43. 3-methylbutanoyl-ACPmalonyl-[acyl-carrier-protein] C-acyltransferase (decarboxylating), EC 2.3.1.41
   3-methylbutanoyl-ACP,isovaleryl-ACP + H+ + Malonyl-[acyl-carrier protein] → 5-methyl-3-oxo-hexanoyl-ACP + acyl carrier protein + CO2  (cytosol)
   Genes: B822_RS0112905 and unknown gene
   MetaNetX MNXR47561

44. 5-methyl-3-oxo-hexanoyl-ACPNADP+ oxidoreductase, EC 1.1.1.100
   5-methyl-3-oxo-hexanoyl-ACP + H+ + NADPH ⇌ 5-methyl-3-hydroxy-hexanoyl-ACP + NADP+  (cytosol)
   Genes: B822_RS0108085 or B822_RS0104525 or B822_RS0106970 or B822_RS0108665 or B822_RS0110925 or B822_RS0106905
   MetaNetX MNXR27659

45. 5-methyl-3-hydroxy-hexanoyl-ACP hydro-lyase, EC 4.2.1.59
   5-methyl-3-hydroxy-hexanoyl-ACP → 5-methyl-trans-hex-2-enoyl-ACP + H2O  (cytosol)
   MetaNetX MNXR27660

46. 5-methyl-trans-hex-2-enoyl-ACPNAD+ oxidoreductase (A-specific), EC 1.3.1.9
   5-methyl-trans-hex-2-enoyl-ACP + H+ + NADH → 5-methyl-hexanoyl-ACP + NAD+  (cytosol)
   Genes: B822_RS0100100
   MetaNetX MNXR27713

47. 5-methyl-hexanoyl-ACPmalonyl-[acyl-carrier-protein] C-acyltransferase (decarboxylating), EC 2.3.1.41
   5-methyl-hexanoyl-ACP + H+ + Malonyl-[acyl-carrier protein] → 7-methyl-3-oxo-octanoyl-ACP + acyl carrier protein + CO2  (cytosol)
   Genes: unknown gene and B822_RS0112905
   MetaNetX MNXR47562

48. 7-methyl-3-oxo-octanoyl-ACPNADP+ oxidoreductase, EC 1.1.1.100
   7-methyl-3-oxo-octanoyl-ACP + H+ + NADPH ⇌ 7-methyl-3-hydroxy-octanoyl-ACP + NADP+  (cytosol)
   Genes: B822_RS0108665 or B822_RS0106905 or B822_RS0110925 or B822_RS0104525 or B822_RS0106970 or B822_RS0108085
   MetaNetX MNXR27663

49. 7-methyl-3-hydroxy-octanoyl-ACP hydro-lyase, EC 4.2.1.59
   7-methyl-3-hydroxy-octanoyl-ACP → 7-methyl-trans-oct-2-enoyl-ACP + H2O  (cytosol)
   MetaNetX MNXR27664

50. 7-methyl-trans-oct-2-enoyl-ACPNAD+ oxidoreductase (A-specific), EC 1.3.1.9
   7-methyl-trans-oct-2-enoyl-ACP + H+ + NADH → 7-methyl-octanoyl-ACP + NAD+  (cytosol)
   Genes: B822_RS0100100
   MetaNetX MNXR27714

51. 7-methyl-octanoyl-ACPmalonyl-[acyl-carrier-protein] C-acyltransferase (decarboxylating), EC 2.3.1.41
   7-methyl-octanoyl-ACP + H+ + Malonyl-[acyl-carrier protein] → 9-methyl-3-oxo-decanoyl-ACP + acyl carrier protein + CO2  (cytosol)
   Genes: B822_RS0112905 and unknown gene
   MetaNetX MNXR47563

52. 9-methyl-3-oxo-decanoyl-ACPNADP+ oxidoreductase, EC 1.1.1.100
   9-methyl-3-oxo-decanoyl-ACP + H+ + NADPH ⇌ 9-methyl-3-hydroxy-decanoyl-ACP + NADP+  (cytosol)
   Genes: B822_RS0108665 or B822_RS0110925 or B822_RS0106905 or B822_RS0104525 or B822_RS0106970 or B822_RS0108085
   MetaNetX MNXR27667

53. 9-methyl-3-hydroxy-decanoyl-ACP hydro-lyase, EC 4.2.1.59
   9-methyl-3-hydroxy-decanoyl-ACP → 9-methyl-trans-dec-2-enoyl-ACP + H2O  (cytosol)
   MetaNetX MNXR27668

54. 9-methyl-trans-dec-2-enoyl-ACPNAD+ oxidoreductase (A-specific), EC 1.3.1.9
   9-methyl-trans-dec-2-enoyl-ACP + H+ + NADH → 9-methyl-decanoyl-ACP + NAD+  (cytosol)
   Genes: B822_RS0100100
   MetaNetX MNXR27715

55. 9-methyl-decanoyl-ACPmalonyl-[acyl-carrier-protein] C-acyltransferase (decarboxylating), EC 2.3.1.41
   9-methyl-decanoyl-ACP + H+ + Malonyl-[acyl-carrier protein] → 11-methyl-3-oxo-dodecanoyl-ACP + acyl carrier protein + CO2  (cytosol)
   Genes: unknown gene and B822_RS0112905
   MetaNetX MNXR47564

56. 11-methyl-3-oxo-dodecanoyl-ACPNADP+ oxidoreductase, EC 1.1.1.100
   11-methyl-3-oxo-dodecanoyl-ACP + H+ + NADPH ⇌ 11-methyl-3-hydroxy-dodecanoyl-ACP + NADP+  (cytosol)
   Genes: B822_RS0108665 or B822_RS0110925 or B822_RS0106905 or B822_RS0104525 or B822_RS0106970 or B822_RS0108085
   MetaNetX MNXR27671

57. 11-methyl-3-hydroxy-dodecanoyl-ACP hydro-lyase, EC 4.2.1.59
   11-methyl-3-hydroxy-dodecanoyl-ACP → 11-methyl-trans-dodec-2-enoyl-ACP + H2O  (cytosol)
   MetaNetX MNXR27672

58. 11-methyl-trans-dodec-2-enoyl-ACPNAD+ oxidoreductase (A-specific), EC 1.3.1.9
   11-methyl-trans-dodec-2-enoyl-ACP + H+ + NADH → 11-methyl-dodecanoyl-ACP + NAD+  (cytosol)
   Genes: B822_RS0100100
   MetaNetX MNXR27716

59. 4-methyl-3-oxo-hexanoyl-ACPmalonyl-[acyl-carrier-protein] C-acyltransferase (decarboxylating), EC 2.3.1.41
   2-methylbutanoyl-ACP,2-methylbutyryl-ACP + H+ + Malonyl-[acyl-carrier protein] → 4-methyl-3-oxo-hexanoyl-ACP + acyl carrier protein + CO2  (cytosol)
   Genes: B822_RS0112905 and unknown gene
   MetaNetX MNXR47554

60. 4-methyl-3-oxo-hexanoyl-ACPNADP+ oxidoreductase, EC 1.1.1.100
   4-methyl-3-oxo-hexanoyl-ACP + H+ + NADPH ⇌ 4-methyl-3-hydroxy-hexanoyl-ACP + NADP+  (cytosol)
   Genes: B822_RS0108085 or B822_RS0106905 or B822_RS0110925 or B822_RS0108665 or B822_RS0106970 or B822_RS0104525
   MetaNetX MNXR27634

61. 4-methyl-3-hydroxy-hexanoyl-ACP hydro-lyase, EC 4.2.1.59
   4-methyl-3-hydroxy-hexanoyl-ACP → 4-methyl-trans-hex-2-enoyl-ACP + H2O  (cytosol)
   MetaNetX MNXR27635

62. 4-methyl-trans-hex-2-enoyl-ACPNAD+ oxidoreductase (A-specific), EC 1.3.1.9
   4-methyl-trans-hex-2-enoyl-ACP + H+ + NADH → 4-methyl-hexanoyl-ACP + NAD+  (cytosol)
   Genes: B822_RS0100100
   MetaNetX MNXR27707

63. 4-methyl-hexanoyl-ACPmalonyl-[acyl-carrier-protein] C-acyltransferase (decarboxylating), EC 2.3.1.41
   4-methyl-hexanoyl-ACP + H+ + Malonyl-[acyl-carrier protein] → 6-methyl-3-oxo-octanoyl-ACP + acyl carrier protein + CO2  (cytosol)
   Genes: unknown gene and B822_RS0112905
   MetaNetX MNXR47555

64. 6-methyl-3-oxo-octanoyl-ACPNADP+ oxidoreductase, EC 1.1.1.100
   6-methyl-3-oxo-octanoyl-ACP + H+ + NADPH ⇌ 6-methyl-3-hydroxy-octanoyl-ACP + NADP+  (cytosol)
   Genes: B822_RS0108085 or B822_RS0106970 or B822_RS0104525 or B822_RS0106905 or B822_RS0110925 or B822_RS0108665
   MetaNetX MNXR27638

65. 6-methyl-3-hydroxy-octanoyl-ACP hydro-lyase, EC 4.2.1.59
   6-methyl-3-hydroxy-octanoyl-ACP → 6-methyl-trans-oct-2-enoyl-ACP + H2O  (cytosol)
   MetaNetX MNXR27639

66. 6-methyl-trans-oct-2-enoyl-ACPNAD+ oxidoreductase (A-specific), EC 1.3.1.9
   6-methyl-trans-oct-2-enoyl-ACP + H+ + NADH → 6-methyl-octanoyl-ACP + NAD+  (cytosol)
   Genes: B822_RS0100100
   MetaNetX MNXR27708

67. 6-methyl-octanoyl-ACPmalonyl-[acyl-carrier-protein] C-acyltransferase (decarboxylating), EC 2.3.1.41
   6-methyl-octanoyl-ACP + H+ + Malonyl-[acyl-carrier protein] → 8-methyl-3-oxo-decanoyl-ACP + acyl carrier protein + CO2  (cytosol)
   Genes: unknown gene and B822_RS0112905
   MetaNetX MNXR47556

68. 8-methyl-3-oxo-decanoyl-ACPNADP+ oxidoreductase, EC 1.1.1.100
   8-methyl-3-oxo-decanoyl-ACP + H+ + NADPH ⇌ 8-methyl-3-hydroxy-decanoyl-ACP + NADP+  (cytosol)
   Genes: B822_RS0104525 or B822_RS0106970 or B822_RS0108665 or B822_RS0106905 or B822_RS0110925 or B822_RS0108085
   MetaNetX MNXR27642

69. 8-methyl-3-hydroxy-decanoyl-ACP hydro-lyase, EC 4.2.1.59
   8-methyl-3-hydroxy-decanoyl-ACP → 8-methyl-trans-dec-2-enoyl-ACP + H2O  (cytosol)
   MetaNetX MNXR27643

70. 8-methyl-trans-dec-2-enoyl-ACPNAD+ oxidoreductase (A-specific), EC 1.3.1.9
   8-methyl-trans-dec-2-enoyl-ACP + H+ + NADH → 8-methyl-decanoyl-ACP + NAD+  (cytosol)
   Genes: B822_RS0100100
   MetaNetX MNXR27709

71. 8-methyl-decanoyl-ACPmalonyl-[acyl-carrier-protein] C-acyltransferase (decarboxylating), EC 2.3.1.41
   8-methyl-decanoyl-ACP + H+ + Malonyl-[acyl-carrier protein] → 10-methyl-3-oxo-dodecanoyl-ACP + acyl carrier protein + CO2  (cytosol)
   Genes: B822_RS0112905 and unknown gene
   MetaNetX MNXR47557

72. 10-methyl-3-oxo-dodecanoyl-ACPNADP+ oxidoreductase, EC 1.1.1.100
   10-methyl-3-oxo-dodecanoyl-ACP + H+ + NADPH ⇌ 10-methyl-3-hydroxy-dodecanoyl-ACP + NADP+  (cytosol)
   Genes: B822_RS0108085 or B822_RS0108665 or B822_RS0110925 or B822_RS0106905 or B822_RS0104525 or B822_RS0106970
   MetaNetX MNXR27646

73. 10-methyl-3-hydroxy-dodecanoyl-ACP hydro-lyase, EC 4.2.1.59
   10-methyl-3-hydroxy-dodecanoyl-ACP → 10-methyl-trans-dodec-2-enoyl-ACP + H2O  (cytosol)
   MetaNetX MNXR27647

74. 10-methyl-trans-dodec-2-enoyl-ACPNAD+ oxidoreductase (A-specific), EC 1.3.1.9
   10-methyl-trans-dodec-2-enoyl-ACP + H+ + NADH → 10-methyl-dodecanoyl-ACP + NAD+  (cytosol)
   Genes: B822_RS0100100
   MetaNetX MNXR27710

75. 4-methyl-pentanoyl-ACPmalonyl-[acyl-carrier-protein] C-acyltransferase (decarboxylating), EC 2.3.1.41
   4-methyl-pentanoyl-ACP + H+ + Malonyl-[acyl-carrier protein] → 6-methyl-3-oxo-heptanoyl-ACP + acyl carrier protein + CO2  (cytosol)
   Genes: unknown gene and B822_RS0112905
   MetaNetX MNXR47569

76. 6-methyl-3-oxo-heptanoyl-ACPNADP+ oxidoreductase, EC 1.1.1.100
   6-methyl-3-oxo-heptanoyl-ACP + H+ + NADPH ⇌ 6-methyl-3-hydroxy-heptanoyl-ACP + NADP+  (cytosol)
   Genes: B822_RS0108085 or B822_RS0106905 or B822_RS0110925 or B822_RS0108665 or B822_RS0106970 or B822_RS0104525
   MetaNetX MNXR27688

77. 3-oxoacyl-[acyl-carrier-protein] synthase (n-C6:0), EC 2.3.1.41
   Butyryl-ACP (n-C4:0ACP) + H+ + Malonyl-[acyl-carrier protein] → 3-Oxohexanoyl-[acyl-carrier protein] + acyl carrier protein + CO2  (cytosol)
   Genes: (unknown gene and B822_RS0112905) or B822_RS0103985
   MetaNetX MNXR81385

78. 3-oxoacyl-[acyl-carrier-protein] reductase (n-C6:0), EC 1.1.1.100
   3-Oxohexanoyl-[acyl-carrier protein] + H+ + NADPH ⇌ (R)-3-Hydroxyhexanoyl-[acyl-carrier protein] + NADP+  (cytosol)
   Genes: B822_RS0104525 or B822_RS0106970 or B822_RS0108665 or B822_RS0106905 or B822_RS0110925 or B822_RS0108085
   MetaNetX MNXR68190

79. 3-hydroxyacyl-[acyl-carrier-protein] dehydratase (n-C6:0), EC 4.2.1.59
   (R)-3-Hydroxyhexanoyl-[acyl-carrier protein] → H2O + trans-Hex-2-enoyl-[acyl-carrier protein]  (cytosol)
   MetaNetX MNXR68177

80. enoyl-[acyl-carrier-protein] reductase (NADH) (n-C6:0), EC 1.3.1.9
   H+ + NADH + trans-Hex-2-enoyl-[acyl-carrier protein] → Hexanoyl-ACP (n-C6:0ACP) + NAD+  (cytosol)
   Genes: B822_RS0100100
   MetaNetX MNXR68780

81. 3-oxoacyl-[acyl-carrier-protein] synthase (n-C8:0), EC 2.3.1.41
   H+ + Hexanoyl-ACP (n-C6:0ACP) + Malonyl-[acyl-carrier protein] → 3-Oxooctanoyl-[acyl-carrier protein] + acyl carrier protein + CO2  (cytosol)
   Genes: (B822_RS0112905 and unknown gene) or B822_RS0103985
   MetaNetX MNXR81386

82. 3-oxoacyl-[acyl-carrier-protein] reductase (n-C8:0), EC 1.1.1.100
   3-Oxooctanoyl-[acyl-carrier protein] + H+ + NADPH ⇌ (R)-3-Hydroxyoctanoyl-[acyl-carrier protein] + NADP+  (cytosol)
   Genes: B822_RS0106905 or B822_RS0110925 or B822_RS0108665 or B822_RS0106970 or B822_RS0104525 or B822_RS0108085
   MetaNetX MNXR68191

83. 3-hydroxyacyl-[acyl-carrier-protein] dehydratase (n-C8:0), EC 4.2.1.59
   (R)-3-Hydroxyoctanoyl-[acyl-carrier protein] → H2O + trans-Oct-2-enoyl-[acyl-carrier protein]  (cytosol)
   MetaNetX MNXR68178

84. enoyl-[acyl-carrier-protein] reductase (NADH) (n-C8:0), EC 1.3.1.9
   H+ + NADH + trans-Oct-2-enoyl-[acyl-carrier protein] → NAD+ + Octanoyl-ACP (n-C8:0ACP)  (cytosol)
   Genes: B822_RS0100100
   MetaNetX MNXR68782

85. 6-methyl-heptanoyl-ACPmalonyl-[acyl-carrier-protein] C-acyltransferase (decarboxylating), EC 2.3.1.41
   6-methyl-heptanoyl-ACP + H+ + Malonyl-[acyl-carrier protein] → 8-methyl-3-oxo-nonanoyl-ACP + acyl carrier protein + CO2  (cytosol)
   Genes: B822_RS0112905 and unknown gene
   MetaNetX MNXR47570

86. 8-methyl-3-oxo-nonanoyl-ACPNADP+ oxidoreductase, EC 1.1.1.100
   8-methyl-3-oxo-nonanoyl-ACP + H+ + NADPH ⇌ 8-methyl-3-hydroxy-nonanoyl-ACP + NADP+  (cytosol)
   Genes: B822_RS0108085 or B822_RS0110925 or B822_RS0106905 or B822_RS0108665 or B822_RS0106970 or B822_RS0104525
   MetaNetX MNXR27692

87. 8-methyl-nonanoyl-ACPmalonyl-[acyl-carrier-protein] C-acyltransferase (decarboxylating), EC 2.3.1.41
   8-methyl-nonanoyl-ACP + H+ + Malonyl-[acyl-carrier protein] → 10-methyl-3-oxo-undecanoyl-ACP + acyl carrier protein + CO2  (cytosol)
   Genes: unknown gene and B822_RS0112905
   MetaNetX MNXR47571

88. 10-methyl-3-oxo-undecanoyl-ACPNADP+ oxidoreductase, EC 1.1.1.100
   10-methyl-3-oxo-undecanoyl-ACP + H+ + NADPH ⇌ 10-methyl-3-hydroxy-undecanoyl-ACP + NADP+  (cytosol)
   Genes: B822_RS0108085 or B822_RS0108665 or B822_RS0106905 or B822_RS0110925 or B822_RS0104525 or B822_RS0106970
   MetaNetX MNXR27696

89. beta-ketoacyl-ACP synthase, EC 2.3.1.41
   Acetyl-ACP + H+ + Malonyl-[acyl-carrier protein] → acyl carrier protein + Acetoacetyl-ACP + CO2  (cytosol)
   Genes: (B822_RS0112905 and unknown gene) or B822_RS0103985
   MetaNetX MNXR83172

90. 3-oxoacyl-[acyl-carrier-protein] reductase (n-C4:0), EC 1.1.1.100
   Acetoacetyl-ACP + H+ + NADPH ⇌ (3R)-3-Hydroxyacyl-[acyl-carrier protein] + NADP+  (cytosol)
   Genes: B822_RS0106905 or B822_RS0110925 or B822_RS0108665 or B822_RS0106970 or B822_RS0104525 or B822_RS0108085
   MetaNetX MNXR74285

91. 3-hydroxyacyl-[acyl-carrier-protein] dehydratase (n-C4:0), EC 4.2.1.59
   (3R)-3-Hydroxyacyl-[acyl-carrier protein] → But-2-enoyl-[acyl-carrier protein] + H2O  (cytosol)
   MetaNetX MNXR71008

92. enoyl-[acyl-carrier-protein] reductase (NADH) (n-C4:0), EC 1.3.1.9
   But-2-enoyl-[acyl-carrier protein] + H+ + NADH → Butyryl-ACP (n-C4:0ACP) + NAD+  (cytosol)
   Genes: B822_RS0100100

93. 12-methyl-trans-tridec-2-enoyl-ACPNAD+ oxidoreductase (A-specific), EC 1.3.1.9
   12-methyl-trans-tridec-2-enoyl-ACP + H+ + NADH → 12-methyl-tridecanoyl-ACP + NAD+  (cytosol)
   Genes: B822_RS0100100
   MetaNetX MNXR27723

94. 14-methyl-trans-pentadec-2-enoyl-ACPNAD+ oxidoreductase (A-specific), EC 1.3.1.9
   14-methyl-trans-pentadec-2-enoyl-ACP + H+ + NADH → 14-methyl-pentadecanoyl-ACP + NAD+  (cytosol)
   Genes: B822_RS0100100
   MetaNetX MNXR27724

95. enoyl-[acyl-carrier-protein] reductase (NADH) (n-C16:0), EC 1.3.1.9
   H+ + NADH + trans-Hexadec-2-enoyl-[acyl-carrier protein] → NAD+ + Palmitoyl-ACP (n-C16:0ACP)  (cytosol)
   Genes: B822_RS0100100
   MetaNetX MNXR74372

96. 4-methyl-trans-pent-2-enoyl-ACPNAD+ oxidoreductase (A-specific), EC 1.3.1.9
   4-methyl-trans-pent-2-enoyl-ACP + H+ + NADH → 4-methyl-pentanoyl-ACP + NAD+  (cytosol)
   Genes: B822_RS0100100
   MetaNetX MNXR27719

97. 6-methyl-trans-hept-2-enoyl-ACPNAD+ oxidoreductase (A-specific), EC 1.3.1.9
   6-methyl-trans-hept-2-enoyl-ACP + H+ + NADH → 6-methyl-heptanoyl-ACP + NAD+  (cytosol)
   Genes: B822_RS0100100
   MetaNetX MNXR27720

98. 8-methyl-trans-non-2-enoyl-ACPNAD+ oxidoreductase (A-specific), EC 1.3.1.9
   8-methyl-trans-non-2-enoyl-ACP + H+ + NADH → 8-methyl-nonanoyl-ACP + NAD+  (cytosol)
   Genes: B822_RS0100100
   MetaNetX MNXR27721

99. 3-hydroxyacyl-CoA dehydratase (3-hydroxyisobutyryl-CoA), EC 4.2.1.17
   2-Methylprop-2-enoyl-CoA + H2O → (S)-3-Hydroxyisobutyryl-CoA  (cytosol)
   Genes: B822_RS0105580 or B822_RS0106595 or B822_RS0105995 or B822_RS0113325 or B822_RS0117315
   MetaNetX MNXR32870

100. 2-Methylprop-2-enoyl-CoA (2-Methylbut-2-enoyl-CoA), EC 4.2.1.17
   2-methylcrotonoyl-CoA(4-) + H2O ⇌ (2S,3S)-3-hydroxy-2-methylbutanoyl-CoA(4-)  (cytosol)
   Genes: (B822_RS0105995 or B822_RS0117315 or B822_RS0113325 or B822_RS0106595 or B822_RS0105580) or B822_RS0111360
   MetaNetX MNXR1873

101. 3-hydroxyacyl-CoA dehydrogenase (2-Methylacetoacetyl-CoA), EC 1.1.1.35
   (2S,3S)-3-hydroxy-2-methylbutanoyl-CoA(4-) + NAD+ ⇌ 2-methylacetoacetyl-CoA(4-) + H+ + NADH  (cytosol)
   Genes: (B822_RS0117315 or B822_RS0111360 or B822_RS0114215 or B822_RS0101570 or B822_RS0105965) and B822_RS0111360
   MetaNetX MNXR2909

102. Fatty-Acid- Coenzyme A Ligase (Tetradecanoate), EC 6.2.1.3
   ATP + CoA + tetradecanoate (n-C14:0) → AMP + Diphosphate + Tetradecanoyl-CoA (n-C14:0CoA)  (cytosol)
   Genes: B822_RS0106440 or B822_RS0105425 or B822_RS0110950 or B822_RS0105865

103. C160 Fatty Acid Activation, EC 6.2.1.3
   ATP + CoA + Hexadecanoate (n-C16:0) → AMP + Palmitoyl-CoA (n-C16:0CoA) + Diphosphate  (cytosol)
   Genes: B822_RS0106440 or B822_RS0105425 or B822_RS0110950 or B822_RS0105865

104. Fatty-Acid- Coenzyme A Ligase (Hexadecenoate)
   ATP + CoA + Hexadecenoate (n-C16:1) ⇌ AMP + Hexadecenoyl-CoA (n-C16:1CoA) + Diphosphate  (cytosol)
   Genes: B822_RS0105865 or B822_RS0106440 or B822_RS0110950 or B822_RS0105425
   MetaNetX MNXR99156

105. C180 Fatty Acid Activation, EC 6.2.1.3
   ATP + CoA + octadecanoate (n-C18:0) → AMP + Diphosphate + Stearoyl-CoA (n-C18:0CoA)  (cytosol)
   Genes: B822_RS0105865 or B822_RS0105425 or B822_RS0110950 or B822_RS0106440

106. C181 Fatty Acid Activation, EC 6.2.1.3
   ATP + CoA + octadecenoate (n-C18:1) → AMP + Octadecenoyl-CoA (n-C18:1CoA) + Diphosphate  (cytosol)
   Genes: B822_RS0105865 or B822_RS0110950 or B822_RS0105425 or B822_RS0106440

107. fatty-acid--CoA ligase (ANTEISO15), EC 6.2.1.3
   ATP + CoA + Fatty acid (Anteiso-C15:0) ⇌ fa4coa,Anteiso-C15:0 CoA Anteisopentadecanoyl-CoA + AMP + Diphosphate  (cytosol)
   Genes: B822_RS0105865 or B822_RS0105425 or B822_RS0110950 or B822_RS0106440
   MetaNetX MNXR27602

108. fatty-acid--CoA ligase (ANTEISO17), EC 6.2.1.3
   ATP + CoA + Fatty acid (Anteiso-C17:0) ⇌ fa12coa,Anteiso-C17:0 CoA Anteisoheptadecanoyl-CoA + AMP + Diphosphate  (cytosol)
   Genes: B822_RS0105865 or B822_RS0106440 or B822_RS0105425 or B822_RS0110950
   MetaNetX MNXR27605

109. fatty-acid--CoA ligase (ISO14), EC 6.2.1.3
   ATP + CoA + Fatty acid (Iso-C14:0) ⇌ AMP + fa1coa,Iso-C14:0 CoA Isotetradecanoyl-CoA + Diphosphate  (cytosol)
   Genes: B822_RS0105865 or B822_RS0105425 or B822_RS0110950 or B822_RS0106440
   MetaNetX MNXR27601

110. fatty-acid--CoA ligase (ISO15), EC 6.2.1.3
   ATP + CoA + Fatty acid (Iso-C15:0) ⇌ AMP + fa3coa,Iso-C15:0 CoA Isopentadecanoyl-CoA + Diphosphate  (cytosol)
   Genes: B822_RS0105865 or B822_RS0105425 or B822_RS0110950 or B822_RS0106440
   MetaNetX MNXR27603

111. fatty-acid--CoA ligase (ISO16), EC 6.2.1.3
   ATP + CoA + Fatty acid (iso-C16:0) ⇌ AMP + fa6coa,Iso-C16:0 CoA Isohexadecanoyl-CoA + Diphosphate  (cytosol)
   Genes: B822_RS0106440 or B822_RS0110950 or B822_RS0105425 or B822_RS0105865
   MetaNetX MNXR27604

112. fatty-acid--CoA ligase (ISO17), EC 6.2.1.3
   ATP + CoA + Fatty acid (Iso-C17:0) ⇌ AMP + fa11coa, Iso-C17:0 CoA Isoheptadecanoyl-CoA + Diphosphate  (cytosol)
   Genes: B822_RS0105865 or B822_RS0106440 or B822_RS0110950 or B822_RS0105425
   MetaNetX MNXR27606

113. 3-hydroxyacyl-CoA dehydrogenase (acetoacetyl-CoA), EC 1.1.1.35
   Acetoacetyl-CoA + H+ + NADH ⇌ (S)-3-hydroxybutanoyl-CoA(4-) + NAD+  (cytosol)
   Genes: B822_RS0111360 and (B822_RS0111360 or B822_RS0117315 or B822_RS0105965 or B822_RS0101570 or B822_RS0114215)
   MetaNetX MNXR2899

114. 3-hydroxyacyl-CoA dehydratase (3-hydroxybutanoyl-CoA), EC 4.2.1.17
   (S)-3-hydroxybutanoyl-CoA(4-) ⇌ crotonoyl-CoA(4-) + H2O  (cytosol)
   Genes: B822_RS0105995 or B822_RS0117315 or B822_RS0113325 or B822_RS0106595 or B822_RS0105580
   MetaNetX MNXR1863

115. 3-hydroxyacyl-CoA dehydrogenase (3-oxohexanoyl-CoA), EC 1.1.1.35
   3-Oxohexanoyl-CoA + H+ + NADH ⇌ (S)-3-Hydroxyhexanoyl-CoA + NAD+  (cytosol)
   Genes: (B822_RS0105965 or B822_RS0101570 or B822_RS0114215 or B822_RS0111360 or B822_RS0117315) and B822_RS0111360
   MetaNetX MNXR2901

116. 3-hydroxyacyl-CoA dehydrogenase (3-oxooctanoyl-CoA), EC 1.1.1.35
   3-Oxooctanoyl-CoA + H+ + NADH ⇌ (S)-3-Hydroxyoctanoyl-CoA + NAD+  (cytosol)
   Genes: B822_RS0111360 and (B822_RS0114215 or B822_RS0101570 or B822_RS0105965 or B822_RS0111360 or B822_RS0117315)
   MetaNetX MNXR2902

117. 3-hydroxyacyl-CoA dehydratase (3-hydroxyoctanoyl-CoA), EC 4.2.1.17
   (S)-3-Hydroxyoctanoyl-CoA ⇌ H2O + trans-Oct-2-enoyl-CoA  (cytosol)
   Genes: B822_RS0106595 or B822_RS0105995 or B822_RS0113325 or B822_RS0117315 or B822_RS0105580
   MetaNetX MNXR1867

118. acyl-CoA dehydrogenase (octanoyl-CoA), reversed, EC 1.3.8.7, 1.3.8.8
   H+ + NADH + trans-Oct-2-enoyl-CoA → NAD+ + Octanoyl-CoA (n-C8:0CoA)  (cytosol)
   Genes: B822_RS0102670 or B822_RS0107510 or B822_RS0114660 or B822_RS0108735 or B822_RS0104650
   MetaNetX MNXR415

119. 3-hydroxyacyl-CoA dehydrogenase (3-oxodecanoyl-CoA), EC 1.1.1.35
   3-Oxodecanoyl-CoA + H+ + NADH ⇌ (S)-3-Hydroxydecanoyl-CoA + NAD+  (cytosol)
   Genes: B822_RS0111360 and (B822_RS0117315 or B822_RS0111360 or B822_RS0105965 or B822_RS0101570 or B822_RS0114215)
   MetaNetX MNXR2903

120. 3-hydroxyacyl-CoA dehydratase (3-hydroxydecanoyl-CoA), EC 4.2.1.17
   (S)-3-Hydroxydecanoyl-CoA ⇌ trans-Dec-2-enoyl-CoA + H2O  (cytosol)
   Genes: B822_RS0105580 or B822_RS0106595 or B822_RS0105995 or B822_RS0117315 or B822_RS0113325
   MetaNetX MNXR1868

121. acyl-CoA dehydrogenase (decanoyl-CoA), reversed, EC 1.3.8.7, 1.3.8.8
   trans-Dec-2-enoyl-CoA + H+ + NADH → Decanoyl-CoA (n-C10:0CoA) + NAD+  (cytosol)
   Genes: B822_RS0108735 or B822_RS0114660 or B822_RS0104650 or B822_RS0102670 or B822_RS0107510
   MetaNetX MNXR417

122. 3-hydroxyacyl-CoA dehydrogenase (3-oxododecanoyl-CoA), EC 1.1.1.35
   3-Oxododecanoyl-CoA + H+ + NADH ⇌ (S)-3-Hydroxydodecanoyl-CoA + NAD+  (cytosol)
   Genes: (B822_RS0114215 or B822_RS0101570 or B822_RS0105965 or B822_RS0117315 or B822_RS0111360) and B822_RS0111360
   MetaNetX MNXR2904

123. 3-hydroxyacyl-CoA dehydratase (3-hydroxydodecanoyl-CoA), EC 4.2.1.17
   (S)-3-Hydroxydodecanoyl-CoA ⇌ trans-Dodec-2-enoyl-CoA + H2O  (cytosol)
   Genes: B822_RS0105580 or B822_RS0106595 or B822_RS0105995 or B822_RS0117315 or B822_RS0113325
   MetaNetX MNXR1869

124. acyl-CoA dehydrogenase (dodecanoyl-CoA), reversed, EC 1.3.8.7, 1.3.8.8
   trans-Dodec-2-enoyl-CoA + H+ + NADH → Dodecanoyl-CoA (n-C12:0CoA) + NAD+  (cytosol)
   Genes: B822_RS0108735 or B822_RS0114660 or B822_RS0104650 or B822_RS0102670 or B822_RS0107510
   MetaNetX MNXR419

125. 3-hydroxyacyl-CoA dehydrogenase (3-oxotetradecanoyl-CoA), EC 1.1.1.35
   3-Oxotetradecanoyl-CoA + H+ + NADH ⇌ (S)-3-Hydroxytetradecanoyl-CoA + NAD+  (cytosol)
   Genes: B822_RS0111360 and (B822_RS0111360 or B822_RS0117315 or B822_RS0114215 or B822_RS0101570 or B822_RS0105965)
   MetaNetX MNXR2905

126. 3-hydroxyacyl-CoA dehydratase (3-hydroxytetradecanoyl-CoA), EC 4.2.1.17
   (S)-3-Hydroxytetradecanoyl-CoA ⇌ H2O + trans-Tetradec-2-enoyl-CoA  (cytosol)
   Genes: B822_RS0105580 or B822_RS0105995 or B822_RS0117315 or B822_RS0113325 or B822_RS0106595
   MetaNetX MNXR1870

127. acyl-CoA dehydrogenase (tetradecanoyl-CoA), reversed, EC 1.3.8.7, 1.3.8.8
   H+ + NADH + trans-Tetradec-2-enoyl-CoA → NAD+ + Tetradecanoyl-CoA (n-C14:0CoA)  (cytosol)
   Genes: B822_RS0107510 or B822_RS0102670 or B822_RS0104650 or B822_RS0108735 or B822_RS0114660
   MetaNetX MNXR421

128. 3-hydroxyacyl-CoA dehydrogenase (3-oxohexadecanoyl-CoA), EC 1.1.1.35
   3-oxopalmitoyl-CoA(4-) + H+ + NADH ⇌ (S)-3-Hydroxyhexadecanoyl-CoA + NAD+  (cytosol)
   Genes: (B822_RS0117315 or B822_RS0111360 or B822_RS0114215 or B822_RS0105965 or B822_RS0101570) and B822_RS0111360
   MetaNetX MNXR2906

129. 3-hydroxyacyl-CoA dehydratase (3-hydroxyhexadecanoyl-CoA), EC 4.2.1.17
   (S)-3-Hydroxyhexadecanoyl-CoA ⇌ H2O + trans-Hexadec-2-enoyl-CoA  (cytosol)
   Genes: B822_RS0105580 or B822_RS0105995 or B822_RS0117315 or B822_RS0113325 or B822_RS0106595
   MetaNetX MNXR1871

130. acyl-CoA dehydrogenase (hexadecanoyl-CoA), irreversible, EC 1.3.8.7, 1.3.8.8
   H+ + trans-Hexadec-2-enoyl-CoA + NADH → NAD+ + Palmitoyl-CoA (n-C16:0CoA)  (cytosol)
   Genes: B822_RS0104650 or B822_RS0108735 or B822_RS0114660 or B822_RS0107510 or B822_RS0102670
   MetaNetX MNXR423

131. 3-hydroxyadipyl-CoA dehydrogenase (NADH), EC 1.1.1.35
   (3S)-3-Hydroxyadipyl-CoA + NAD+ → H+ + NADH + 3-Oxoadipyl-CoA  (cytosol)
   Genes: B822_RS0111360 and (B822_RS0117315 or B822_RS0111360 or B822_RS0105965 or B822_RS0101570 or B822_RS0114215)
   MetaNetX MNXR60328